Pantoea.dispersa_B_model (LanCong07/maize): genome-scale metabolic model of Pantoea dispersa
File Pantoea.dispersa_B_model.json in the GitHub repository LanCong07/maize.

The model has 358 reactions, 333 metabolites and 23 genes. Metabolites by compartment: cytosol 214, extracellular space 81, periplasm 38.
The model file names no subsystems; reactions are grouped by the subsystem or pathway that their identifiers have in BiGG, VMH, KEGG or MetaCyc, so a group may be only a fragment of its pathway.

Subsystems (reactions, genes):
- Reactions with no subsystem: 79, 0
- Transport: 34, 0
- Alternate Carbon Metabolism: 18, 5
- Nucleotide Salvage Pathway: 17, 1
- Transport, Outer Membrane Porin: 16, 0
- Cofactor and Prosthetic Group Biosynthesis: 14, 1
- Murein Recycling: 13, 1
- Transport, extracellular: 11, 0
- Valine, leucine, and isoleucine metabolism: 8, 1
- Murein Biosynthesis: 8, 1
- Transport, Inner Membrane: 7, 0
- Cell Envelope Biosynthesis: 7, 1
- Oxidative Phosphorylation: 7, 1
- Transport, Outer Membrane: 7, 1
- Exchange and demand reactions: 6, 0
- Pyruvate metabolism: 6, 2
- Aromatic Compounds Degradation, B Ketoadipate pathway: 5, 0
- Arginine and proline metabolism: 5, 3
- ATP-driven transport: 5, 0
- Citric Acid Cycle: 4, 2
- Starch and sucrose metabolism: 4, 0
- Sterol Biosynthesis: 4, 0
- Purine and Pyrimidine Biosynthesis: 4, 1
- Inorganic Ion Transport and Metabolism: 4, 2
- Pentose phosphate pathway: 4, 0
- Transport of unknown mechanism: 3, 0
- Threonine and Lysine Metabolism: 3, 1
- Glycolysis / Gluconeogenesis: 3, 1
- Methionine Metabolism: 3, 1
- Benzoate degradation: 2, 0
- Alanine and Aspartate Metabolism: 2, 0
- Amino Acid Metabolism: 2, 0
- Aromatic Compound degradation: 2, 0
- Nitrogen metabolism: 2, 0
- Tyrosine, Tryptophan, and Phenylalanine Metabolism: 2, 1
- Cofactor and Prosthetic Group Metabolism: 2, 0
- Folate Metabolism: 2, 1
- Anaplerotic Reactions: 2, 1
- Inorganic polyphosphates metabolism: 2, 0
- Membrane Lipid Metabolism: 1, 0
- Ubiquinone and other terpenoid-quinone biosynthesis: 1, 0
- Cysteine Metabolism: 1, 1
- Amino acids and related molecules: 1, 0
- Glycine, serine and threonine metabolism: 1, 0
- Other Amino Acid Metabolism: 1, 1
- Nucleotide Metabolism: 1, 0
- Methane metabolism: 1, 1
- Iron uptake and metabolism: 1, 0
- Butanoate metabolism: 1, 0
- Transport, ABC system: 1, 0
- Cholesterol metabolism: 1, 0
- Vitamins and Cofactor Biosynthesis: 1, 0
- Oxidoreduction of electron transfer metabolites: 1, 0
- Nucleotides and nucleic acids: 1, 0
- Nucleotides: 1, 0
- Purine metabolism (De novo): 1, 0
- Histidine metabolism: 1, 0
- Glycerophospholipid metabolism: 1, 0
- MAL transport: 1, 0
- Phosphate and sulfur: 1, 0
- Folate biosynthesis: 1, 0
- Thiamine metabolism: 1, 0
- Pyrimidine metabolism: 1, 0
- PEP-dependent transporter: 1, 0
- Aminosugar metabolism: 1, 0
- Amino sugar and nucleotide sugar metabolism: 1, 0
- Purine metabolism: 1, 0
- Biomass and maintenance functions: 1, 0

Biomass reaction Biomass reaction: 0.000223 10-Formyltetrahydrofolate + 0.513689 L-Alanine + 0.000223 S-Adenosyl-L-methionine + 0.295792 L-Arginine + 0.241055 L-Asparagine + 0.241055 L-Aspartate + 54.1248 ATP + 0.005205 Calcium + 0.005205 Chloride + 0.000576 Coenzyme A + 0.0001 Co2+ + 0.133508 CTP + 0.000709 Copper + 0.09158 L-Cysteine + 0.026166 DATP + 0.027017 DCTP + 0.027017 DGTP + 0.026166 DTTP + 0.000223 Flavin adenine dinucleotide oxidized + 0.006715 Fe2+ + 0.007808 Iron (Fe3+) + 0.26316 L-Glutamine + 0.26316 L-Glutamate + 0.612638 Glycine + 0.215096 GTP + 48.6015 H2O + 0.094738 L-Histidine + 0.290529 L-Isoleucine + 0.195193 Potassium + 0.450531 L-Leucine + 0.343161 L-Lysine + 0.153686 L-Methionine + 0.008675 Magnesium + 0.000223 5,10-Methylenetetrahydrofolate + 0.000691 Manganese + 0.0001 Menaquinol 8 + 0.001831 Nicotinamide adenine dinucleotide + 0.000447 Nicotinamide adenine dinucleotide phosphate + 0.185265 L-Phenylalanine + 0.221055 L-Proline + 0.000223 Pyridoxal 5'-phosphate + 0.000223 Riboflavin C17H20N4O6 + 0.215792 L-Serine + 0.004338 Sulfate + 0.000223 5,6,7,8-Tetrahydrofolate + 0.000223 Thiamine diphosphate + 0.253687 L-Threonine + 0.056843 L-Tryptophan + 0.137896 L-Tyrosine + 0.1 Undecaprenyl-diphospho-N-acetylmuramoyl-(N-acetylglucosamine)-L-ala-D-glu-meso-2,6-diaminopimeloyl-D-ala-D-ala + 0.144104 UTP + 0.423162 L-Valine + 0.000341 Zinc => 53.95 ADP + 53.95 H+ + 53.9457 Phosphate + 0.773903 Diphosphate